One subsystem of AGORA2 Clostridium clostridioforme 90A3, a genome-scale metabolic model of Clostridium clostridioforme 90A3, version 2.01: 20 reactions and 40 genes.

1. S-adenosylhomocysteine nucleosidase reversible, EC 3.2.2.9
   S-Adenosyl-L-homocysteine + Water ⇌ Adenine + S-Ribosyl-L-homocysteine  (cytosol)
   Genes: (HMPREF1088_RS13730 or HMPREF1088_RS05370) and (HMPREF1088_RS13730 or HMPREF1088_RS05370)
   MetaNetX MNXR579

2. S-ribosylhomocysteine cleavage enzyme, EC 4.4.1.21
   S-Ribosyl-L-homocysteine → 4,5-dihydroxy-2,3-pentanedione + L-homocysteine  (cytosol)
   Genes: HMPREF1088_RS21790
   MetaNetX MNXR4623

3. O-Acetyl-L-homoserine acetate-lyase, EC 2.5.1.49
   O-Acetyl-L-homoserine + Reduced thioredoxin + thiosulfate(2-) ⇌ Acetate + proton + L-homocysteine + Sulfite + Oxidized thioredoxin  (cytosol)
   Genes: HMPREF1088_RS05930 or HMPREF1088_RS24395 or HMPREF1088_RS06880 or HMPREF1088_RS12805 or HMPREF1088_RS15670
   MetaNetX MNXR93985

4. cysteine synthase (Thiosulfate), EC 2.5.1.47
   O-Acetyl-L-serine + Reduced thioredoxin + thiosulfate(2-) ⇌ Acetate + L-cysteine + proton + Sulfite + Oxidized thioredoxin  (cytosol)
   Genes: HMPREF1088_RS05995 or HMPREF1088_RS15490
   MetaNetX MNXR82091

5. Cysteine Desulfhydrase, EC 4.4.1.1
   L-cysteine + Water → Hydrogen sulfide + Ammonium + Pyruvate  (cytosol)
   Genes: HMPREF1088_RS02900 or HMPREF1088_RS04525 or HMPREF1088_RS03335 or HMPREF1088_RS06965
   MetaNetX MNXR82085

6. O-acetylhomoserine (thiol)-lyase, EC 2.5.1.49
   O-Acetyl-L-homoserine + Hydrogen sulfide → Acetate + proton + L-homocysteine  (cytosol)
   Genes: 999404.4.1297.peg or 999404.4.1501.peg or 999404.4.2781.peg or 999404.4.3372.peg or 999404.4.3401.peg or 999404.4.5231.peg
   MetaNetX MNXR30666

7. Cystathionine Beta-Synthase, EC 4.2.1.22
   L-homocysteine + L-serine → L-cystathionine + Water  (cytosol)
   Genes: 999404.4.1312_5.peg or 999404.4.3367_5.peg
   Rhea 10115; KEGG R01290; MetaNetX MNXR97019

8. cystathionine b-lyase, EC 4.4.1.8
   L-cystathionine + Water → L-homocysteine + Ammonium + Pyruvate  (cytosol)
   Genes: 999404.4.1522_18.peg
   MetaNetX MNXR93712

9. Methionine Synthase, EC 2.1.1.13
   5-Methyltetrahydrofolate + L-homocysteine → proton + L-methionine + 5,6,7,8-Tetrahydrofolate  (cytosol)
   Genes: 999404.4.5381.peg
   Rhea 11175; KEGG R00946; MetaNetX MNXR101481

10. Methionine Adenosyltransferase, EC 2.5.1.6
   ATP + Water + L-methionine → S-Adenosyl-L-methionine + hydrogenphosphate + Diphosphate  (cytosol)
   Genes: HMPREF1088_RS13860 or HMPREF1088_RS06775
   Rhea 21083; KEGG R00177; MetaNetX MNXR101407

11. S-adenosyl-L-methionine:S-adenosyl-L-methionine 3-amino-3-carboxypropyltransferase
   3 S-Adenosyl-L-methionine ⇌ 3 5-Methylthioadenosine + 4 proton + Nicotianamine  (cytosol)
   Genes: HMPREF1088_RS05995 or HMPREF1088_RS15490

12. L-methionine-S-oxide reductase, reversible, EC 1.8.4.13, 1.8.4.14
   L-Methionine Sulfoxide + Reduced thioredoxin ⇌ Water + L-methionine + Oxidized thioredoxin  (cytosol)
   Genes: HMPREF1088_RS26190
   MetaNetX MNXR83306

13. 3-sulfolactate bisulfite-lyase
   3-Sulfolactate ⇌ proton + Pyruvate + Sulfite  (cytosol)
   Genes: HMPREF1088_RS13015 or WP_002564519.1

14. cysteine synthase, EC 2.5.1.47
   O-Acetyl-L-serine + Hydrogen sulfide → Acetate + L-cysteine + proton  (cytosol)
   Genes: 999404.4.1312_5.peg or 999404.4.3367_5.peg
   MetaNetX MNXR30965

15. O-succinylhomoserine lyase (H2S), irreversible, EC 4.2.99.9
   Hydrogen sulfide + O-Succinyl-L-homoserine → proton + L-homocysteine + Succinate  (cytosol)
   Genes: HMPREF1088_RS15670 or HMPREF1088_RS12805 or HMPREF1088_RS06880 or HMPREF1088_RS24395 or HMPREF1088_RS05930
   MetaNetX MNXR32404

16. 2-Hydroxy-3-keto-5-methylthiopentenyl-1-phosphate isomerase, EC 5.3.2.5
   2-Hydroxy-3-keto-5-methylthiopentenyl-1-phosphate → 2,3-diketo-5-methylthio-1-phosphopentane  (cytosol)
   Genes: HMPREF1088_RS19125 or WP_002587489.1
   MetaNetX MNXR20759

17. homoserine O-succinyltransferase, EC 2.3.1.46
   L-homoserine + Succinyl-CoA → Coenzyme A + O-Succinyl-L-homoserine  (cytosol)
   Genes: 999404.4.2139.peg
   MetaNetX MNXR3051

18. 3-Mercaptolactate:NAD+ Oxidoreductase, EC 1.1.1.27
   3-Mercaptolactate + Nicotinamide adenine dinucleotide ⇌ proton + 3-mercaptopyruvate + Nicotinamide adenine dinucleotide - reduced  (cytosol)
   Genes: WP_002586331.1 or HMPREF1088_RS00870
   MetaNetX MNXR69411

19. Serine acetyltransferase (EC 2.3.1.30)
   Acetyl-CoA + L-serine → O-Acetyl-L-serine + Coenzyme A  (cytosol)
   Genes: 999404.4.3187_4.peg or 999404.4.385_4.peg or 999404.4.927_1.peg
   MetaNetX MNXR4808

20. L-Serine Ammonia-Lyase Ec:4.3.1.17
   L-serine → Ammonium + Pyruvate  (cytosol)
   Genes: (HMPREF1088_RS10545 or HMPREF1088_RS23135) and HMPREF1088_RS10540
   MetaNetX MNXR84190

Subsystem: Methionine and cysteine metabolism